One subsystem of AGORA2 Staphylococcus aureus M0823, a genome-scale metabolic model of Staphylococcus aureus M0823, version 2.01: 10 reactions and 8 genes.

1. NAD Kinase, EC 2.7.1.23
   ATP + Nicotinamide adenine dinucleotide => ADP + proton + Nicotinamide adenine dinucleotide phosphate  (cytosol)
   Genes: U3K_RS08850

2. NAD kinase (dTTP), EC 2.7.1.23
   dTTP + Nicotinamide adenine dinucleotide => dTDP + proton + Nicotinamide adenine dinucleotide phosphate  (cytosol)
   Genes: U3K_RS08850

3. Purine-Nucleoside Phosphorylase, EC 2.4.2.-, 2.4.2.1
   hydrogenphosphate + N-Ribosylnicotinamide <=> proton + Nicotinamide + alpha-D-Ribose 1-phosphate  (cytosol)
   Genes: U3K_RS15190 or U3K_RS04725

4. nicotinamidase, EC 3.5.1.19
   Water + Nicotinamide => Nicotinate + Ammonium  (cytosol)
   Genes: U3K_RS14195

5. NAPRTase, EC 2.4.2.11
   proton + Nicotinate + 5-Phospho-alpha-D-ribose 1-diphosphate => Nicotinate D-ribonucleotide + Diphosphate  (cytosol)
   Genes: U3K_RS14170

6. Nicotinate-Nucleotide Adenylyltransferase, EC 2.7.7.1, 2.7.7.18
   ATP + proton + Nicotinate D-ribonucleotide => Deamino-NAD+ + Diphosphate  (cytosol)
   Genes: 1158699.3.1620_4.peg

7. NAD synthase (nh3), EC 6.3.1.5, 6.3.5.1
   ATP + Deamino-NAD+ + Ammonium => AMP + proton + Nicotinamide adenine dinucleotide + Diphosphate  (cytosol)
   Genes: 1158699.3.1946.peg

8. Nicotinate-nucleotide dimethylbenzimidazole phosphoribosyltransferase, EC 2.4.2.21
   5,6-Dimethylbenzimidazole + Nicotinate D-ribonucleotide => N1-(5-Phospho-alpha-D-ribosyl)-5,6-dimethylbenzimidazole + proton + Nicotinate  (cytosol)

9. nucleotide phosphatase, EC 2.4.2.1
   proton + Nicotinate + alpha-D-Ribose 1-phosphate <=> Nicotinate D-ribonucleoside + hydrogenphosphate  (cytosol)
   Genes: U3K_RS04725 or U3K_RS15190

10. Nicotinate D-Ribonucleotide Phosphohydrolase, EC 3.1.3.-, 3.1.3.5
   Water + Nicotinate D-ribonucleotide => Nicotinate D-ribonucleoside + hydrogenphosphate  (cytosol)
   Genes: U3K_RS18125

Subsystem: NAD metabolism